AGORA2 Escherichia coli KTE64: Pyruvate metabolism
Organism: Escherichia coli KTE64
34 reactions and 73 genes.

1. L-Citramalyl-CoA hydro-lyase (3SCITMCOAHL)
   (3S)-citramalyl-CoA(5-) <=> H2O + itaconyl-CoA(5-)  (cytosol)
   Genes: A1U1_RS05480

2. aldehyde dehydrogenase (aminoacetaldehyde, nad[c]) (AACGLYDH), EC 1.2.1.3
   Aminoacetaldehyde + H2O + NAD+ <=> Glycine + 2 H+ + NADH  (cytosol)
   Genes: WP_000183978.1 or WP_000115945.1 or WP_000153502.1 or WP_001075711.1

3. (R)-Acetoin racemase (ACTNR)
   (R)-Acetoin <=> (S)-Acetoin  (cytosol)
   Genes: WP_000816280.1 or A1U1_RS07155

4. 2-Oxogluterate synthase (AKGS), EC 1.2.4.2, 1.8.1.4, 2.3.1.61
   CO2 + NADH + Succinyl-CoA => 2-Oxoglutarate + CoA + NAD+  (cytosol)
   Genes: A1U1_RS21540 or A1U1_RS21535

5. alcohol dehydrogenase (glycerol) (ALCD19), EC 1.1.1.1
   D-Glyceraldehyde + H+ + NADH <=> Glycerol + NAD+  (cytosol)
   Genes: A1U1_RS02390 or WP_001058802.1 or WP_001148851.1 or A1U1_RS18500 or WP_000645212.1 or A1U1_RS17420 or A1U1_RS23255 or A1U1_RS06125

6. Lactaldehyde Dehydrogenase (LCADi), EC 1.2.1.22
   H2O + (S)-lactaldehyde + NAD+ => 2 H+ + L-lactate + NADH  (cytosol)
   Genes: A1U1_RS06130 or A1U1_RS17725

7. S lactate acetaldehyde lyase formate forming (LACL)
   L-lactate => Acetaldehyde + Formate  (cytosol)
   Genes: A1U1_RS02025

8. acetaldehyde dehydrogenase (acetylating) (ACALD), EC 1.2.1.10
   Acetaldehyde + CoA + NAD+ <=> Acetyl-CoA + H+ + NADH  (cytosol)
   Genes: WP_000044263.1 or A1U1_RS18500 or WP_000044314.1 or A1U1_RS11945

9. Acetyl-CoA:carbon-dioxide ligase (ADP-forming) (ACCOACL), EC 6.4.1.2
   Acetyl-CoA + Carboxybiotin-carboxyl-carrier protein => Holocarboxylase (biotin covalent bound to Lys residue of apoC) + Malonyl-CoA  (cytosol)
   Genes: A1U1_RS12560 and A1U1_RS01035

10. Pyruvate-flavodoxin oxidoreductase (EC 1.2.7.-) (POR4), EC 1.2.7.1
   Acetyl-CoA + CO2 + Reduced ferredoxin <=> CoA + Oxidized ferredoxin + H+ + Pyruvate  (cytosol)
   Genes: A1U1_RS17885

11. 2-aceto-2-hydroxybutanoate synthase (ACHBS), EC 2.2.1.6
   2-Oxobutanoate + H+ + Pyruvate => (S)-2-Aceto-2-hydroxybutanoate + CO2  (cytosol)
   Genes: WP_000168461.1

12. 4-hydroxy-2-oxohexanoate pyruvate-lyase (propanal-forming) (HOHPL)
   Propanal + Pyruvate <=> 4-Hydroxy-2-oxohexanoate  (cytosol)
   Genes: A1U1_RS23130 or WP_001013499.1 or WP_001013515.1 or A1U1_RS23335

13. D-Lactate Dehydrogenase (LDH_D), EC 1.1.1.28
   D-lactate + NAD+ <=> H+ + NADH + Pyruvate  (cytosol)
   Genes: (WP_000097374.1 or A1U1_RS13740 or A1U1_RS17870) or (A1U1_RS17870 or A1U1_RS13740 or WP_000097374.1)

14. pyruvate formate lyase (PFL), EC 2.3.1.54
   CoA + Pyruvate => Acetyl-CoA + Formate  (cytosol)
   Genes: (A1U1_RS20760 or A1U1_RS26820 or A1U1_RS04000 or A1U1_RS08445) or (A1U1_RS03995 or A1U1_RS20755 or A1U1_RS20365)

15. phosphotransacetylase (PTAr), EC 2.3.1.8
   Acetyl-CoA + phosphate <=> Acetyl phosphate + CoA  (cytosol)
   Genes: A1U1_RS12655 or WP_000086718.1 or WP_016240172.1

16. acetate kinase (ACKr), EC 2.7.2.1
   Acetate + ATP <=> Acetyl phosphate + ADP  (cytosol)
   Genes: A1U1_RS12660 or WP_000095707.1

17. acylphosphatase (2) (ACYP_2), EC 3.6.1.7
   Acetyl phosphate + H2O => Acetate + H+ + phosphate  (cytosol)
   Genes: A1U1_RS20050

18. Pyrophosphate:acetate phosphotransferase (PPIACPT)
   Acetate + Diphosphate => Acetyl phosphate + phosphate  (cytosol)
   Genes: WP_000855382.1 or A1U1_RS23265 or A1U1_RS22370 or WP_000661619.1 or WP_000037998.1

19. Formate-hydrogen lyase (FHL), EC 1.2.1.2, 1.12.1.2
   Formate + H+ => CO2 + Hydrogen  (cytosol)

20. pyruvate oxidase (POX), EC 1.2.2.2
   H2O + Pyruvate + Ubiquinone-8 => Acetate + CO2 + Ubiquinol-8  (cytosol)
   Genes: A1U1_RS20520

21. pyruvate oxidase (PYROX), EC 1.2.3.3
   H+ + O2 + phosphate + Pyruvate => Acetyl phosphate + CO2 + Hydrogen peroxide  (cytosol)
   Genes: WP_000815362.1

22. L-Lactate dehydrogenase, irreversible (L_LACD)
   2 Ferricytochrome c + L-lactate => 2 Ferrocytochrome C + 2 H+ + Pyruvate  (cytosol)
   Genes: A1U1_RS00705 or A1U1_RS06020

23. L-Lactate dehydrogenase (ubiquinone) (L_LACD2), EC 1.1.2.3
   L-lactate + Ubiquinone-8 => Pyruvate + Ubiquinol-8  (cytosol)
   Genes: A1U1_RS06020 or A1U1_RS00705

24. L-Lactate dehydrogenase (menaquinone) (L_LACD3), EC 1.1.2.3
   L-lactate + Menaquinone 8 => Menaquinol 8 + Pyruvate  (cytosol)
   Genes: A1U1_RS06020 or A1U1_RS00705

25. Lactaldehyde reductase (glycolaldehyde) (LCAR2)
   glycolaldehyde + H+ + NADH <=> 1,2-Ethanediol + NAD+  (cytosol)
   Genes: WP_000013603.1 or A1U1_RS10005

26. Malic Enzyme (NADP) (ME2), EC 1.1.1.40
   L-malate + NADP+ => CO2 + NADPH + Pyruvate  (cytosol)
   Genes: WP_000342642.1 or A1U1_RS11905

27. Dihydroxyacetone phosphotransferase (DHAPT), EC 2.7.1.121
   glycerone + Phosphoenolpyruvate => Dihydroxyacetone phosphate + Pyruvate  (cytosol)
   Genes: A1U1_RS18705 or A1U1_RS18705 or A1U1_RS18705 or A1U1_RS18700 or A1U1_RS18705 or A1U1_RS18695

28. Methylglyoxal Synthase (MGSA), EC 4.2.3.3
   Dihydroxyacetone phosphate => methylglyoxal + phosphate  (cytosol)
   Genes: WP_000424181.1 or A1U1_RS20075

29. Lactoylglutathione Lyase (LGTHL), EC 4.4.1.5
   Reduced glutathione + methylglyoxal => (R)-S-lactoylglutathionate(1-)  (cytosol)
   Genes: WP_001237794.1 or A1U1_RS16395

30. Hydroxyacylglutathione Hydrolase (GLYOX), EC 3.1.2.6
   H2O + (R)-S-lactoylglutathionate(1-) => Reduced glutathione + H+ + D-lactate  (cytosol)
   Genes: WP_001052721.1 or A1U1_RS23655

31. D-Lactate dehydrogenase irreversible (D_LACD), EC 1.1.2.4, 1.1.2.5
   2 Ferricytochrome c + D-lactate => 2 Ferrocytochrome C + 2 H+ + Pyruvate  (cytosol)
   Genes: A1U1_RS17870 or A1U1_RS13740 or WP_000097374.1

32. D-lactate dehydrogenase (LDH_D2), EC 1.1.2.4
   D-lactate + Ubiquinone-8 => Pyruvate + Ubiquinol-8  (cytosol)
   Genes: A1U1_RS17870 or WP_000097374.1 or A1U1_RS13740

33. phosphoenolpyruvate carboxylase (PPC), EC 4.1.1.31
   CO2 + H2O + Phosphoenolpyruvate => H+ + Oxaloacetate + phosphate  (cytosol)
   Genes: WP_001005586.1 or A1U1_RS03975

34. Pyrophosphate:oxaloacetate carboxy-lyase (transphosphorylating) (PPIOAACL)
   Oxaloacetate + Diphosphate => CO2 + Phosphoenolpyruvate + phosphate  (cytosol)
   Genes: WP_000122080.1 or A1U1_RS09455

Genes: A1U1_RS05480, WP_000183978.1, WP_000115945.1, WP_000153502.1, WP_001075711.1, WP_000044263.1, A1U1_RS18500, WP_000044314.1, A1U1_RS11945, A1U1_RS12560, A1U1_RS01035, WP_000168461.1, A1U1_RS12660, WP_000095707.1, WP_000816280.1, A1U1_RS07155, A1U1_RS20050, A1U1_RS21540, A1U1_RS21535, A1U1_RS02390, WP_001058802.1, WP_001148851.1, WP_000645212.1, A1U1_RS17420, A1U1_RS23255, A1U1_RS06125, A1U1_RS18705, A1U1_RS18700, A1U1_RS18695, A1U1_RS17870, A1U1_RS13740, WP_000097374.1, WP_001052721.1, A1U1_RS23655, A1U1_RS23130, WP_001013499.1, WP_001013515.1, A1U1_RS23335, A1U1_RS02025, A1U1_RS06130, A1U1_RS17725, WP_000013603.1, A1U1_RS10005, WP_001237794.1, A1U1_RS16395, A1U1_RS00705, A1U1_RS06020, WP_000342642.1, A1U1_RS11905, WP_000424181.1, A1U1_RS20075, A1U1_RS20760, A1U1_RS26820, A1U1_RS04000, A1U1_RS08445, A1U1_RS03995, A1U1_RS20755, A1U1_RS20365, A1U1_RS17885, A1U1_RS20520, WP_001005586.1, A1U1_RS03975, WP_000855382.1, A1U1_RS23265, A1U1_RS22370, WP_000661619.1, WP_000037998.1, WP_000122080.1, A1U1_RS09455, A1U1_RS12655, WP_000086718.1, WP_016240172.1, WP_000815362.1